One subsystem of 1496.897 (emmamglass/PATHGENN), a genome-scale metabolic model of Clostridioides difficile: 13 reactions and 21 genes.
The model file names no subsystems; reactions are grouped by the subsystem or pathway that their identifiers have in BiGG, VMH, KEGG or MetaCyc, so a group may be only a fragment of its pathway.
The model names genes by KEGG entries, such as cdf:CD630_22060. These are probably homologs, not this organism's own genes.

- Imidazole acetaldehyde + H2O + NAD <=> 4-Imidazoleacetate + NADH + 2 H+ in the cytosol. Imidazole acetaldehyde:NAD+ oxidoreductase (EC 1.2.1.3), encoded by cdf:CD630_22060.
- 4-Imidazolone-5-propanoate + H2O => N-Formimino-L-glutamate in the cytosol. 4-imidazolone-5-propanoate amidohydrolase (EC 3.5.2.7), encoded by tpk:JO40_03860 or abi:Aboo_1291.
- 5-Formiminotetrahydrofolate + L-Glutamate <=> N-Formimino-L-glutamate + Tetrahydrofolate in the cytosol. 5-Formiminotetrahydrofolate:L-glutamate N-formiminotransferase (EC 2.1.2.5), encoded by bbau:AEM51_01765.
- ATP + PRPP => PPi + H+ + Phosphoribosyl-ATP in the cytosol. Phosphoribosyladenosine Triphosphate:Pyrophosphate Phosphoribosyltransferase (EC 2.4.2.17), encoded by cdf:CD630_15480 or cdc:CD196_1419.
- Phosphoribosyl-ATP + H2O => Phosphoribosyl-AMP + PPi + 2 H+ in the cytosol. Phosphoribosyl-Atp Pyrophosphatase (EC 3.6.1.31), encoded by cdf:CD630_15540.
- H2O + Phosphoribosyl-AMP <=> phosphoribosylformiminoaicar-phosphate in the cytosol. 1-(5-phospho-D-ribosyl)-AMP 1,6-hydrolase (EC 3.5.4.19), encoded by cdf:CD630_15540.
- phosphoribosylformiminoaicar-phosphate <=> phosphoribulosylformimino-AICAR-phosphate in the cytosol. 1-(5-Phosphoribosyl)-5-[(5-Phosphoribosylamino)Methylideneamino]Imidazole-4-Carboxamide Ketol-Isomerase (EC 5.3.1.16), encoded by cdf:CD630_15520.
- L-Glutamine + phosphoribulosylformimino-AICAR-phosphate => D-erythro-imidazol-glycerol-phosphate + L-Glutamate + H+ + AICAR in the cytosol. GLUTAMIDOTRANS-RXN (EC 2.4.2.-, 4.1.3.-, 4.3.2.10), encoded by cdf:CD630_15530 or cdf:CD630_15510.
- imidazole acetol-phosphate + L-Glutamate <=> L-histidinol-phosphate + 2-Oxoglutarate in the cytosol. 5-Amino-2-oxopentanoate:2-oxoglutarate aminotransferase (EC 2.6.1.9), encoded by cdf:CD630_22000 or tep:TepRe1_2041 or cdf:CD630_15490.
- H2O + L-histidinol-phosphate => L-Histidinol + Phosphate in the cytosol. HISTIDPHOS-RXN (EC 3.1.3.15), encoded by cdf:CD630_07370 or cdf:CD630_10690 or pste:PSTEL_21570 or meku:HUW50_06775 or cdf:CD630_21910 or ert:EUR_24750.
- NAD + L-Histidinol <=> NADH + H+ + L-Histidinal in the cytosol. Histidinol dehydrogenase (EC 1.1.1.23), encoded by cdf:CD630_15820.
- L-Histidinal + H2O + NAD <=> L-Histidine + NADH + 2 H+ in the cytosol. Histidinal dehydrogenase (EC 1.1.1.23), encoded by cdf:CD630_15820.
- D-erythro-imidazol-glycerol-phosphate => H2O + imidazole acetol-phosphate in the cytosol. D-erythro-1-(Imidazol-4-yl)glycerol 3-phosphate hydro-lyase (EC 4.2.1.19), encoded by cdf:CD630_15500.

Genes: cdf:CD630_15530, cdf:CD630_15510, cdf:CD630_22000, tep:TepRe1_2041, cdf:CD630_15490, cdf:CD630_15540, bbau:AEM51_01765, cdf:CD630_07370, cdf:CD630_10690, pste:PSTEL_21570, meku:HUW50_06775, cdf:CD630_21910, ert:EUR_24750, cdf:CD630_15500, cdf:CD630_22060, tpk:JO40_03860, abi:Aboo_1291, cdf:CD630_15820, cdf:CD630_15520, cdf:CD630_15480, cdc:CD196_1419

Subsystem: Histidine metabolism